One subsystem of MODELRICHARDS 2016 (fcentler/microbialSim), a genome-scale metabolic model of an organism or community that the file does not name: 4 reactions and 5 genes.

1. dihydrolipoylprotein:NAD+ oxidoreductase, EC 1.8.1.4
   NAD + Dihydrolipolprotein <-> H+ + NADH + Lipoylprotein  (cytosol)
   Genes: MMP1332

2. 3-Phosphoserine:2-oxoglutarate aminotransferase, EC 2.6.1.52
   3-Phosphonooxypyruvate + L-Glutamate -> 2-Oxoglutarate + phosphoserine  (cytosol)
   Genes: MMP0391

3. L-O-Phosphoserine phosphohydrolase, EC 3.1.3.3
   H2O + phosphoserine -> H+ + Phosphate + L-Serine  (cytosol)
   Genes: MMP0542 or MMP0541

4. Succinyl-CoA:glycine C-succinyl-transferase(decarboxylating), EC 2.3.1.29, 2.3.1.37
   CoA + L-2-Amino-acetoacetate -> Acetyl-CoA + Glycine  (cytosol)
   Genes: MMP1574

Genes: MMP1332, MMP0542, MMP0541, MMP0391, MMP1574

Subsystem: Glycine and Serine Utilization